One subsystem of AGORA2 Bifidobacterium longum infantis 157F NC, a genome-scale metabolic model of Bifidobacterium longum infantis 157F NC, version 2.01: 12 reactions and 11 genes.

- ATP + 5-Phospho-alpha-D-ribose 1-diphosphate → Diphosphate + 1-(5-Phosphoribosyl)-ATP in the cytosol. ATP phosphoribosyltransferase (EC 2.4.2.17), encoded by 565040.3.1026_1.peg.
- H2O + 1-(5-Phosphoribosyl)-ATP → H+ + Diphosphate + 1-(5-Phosphoribosyl)-AMP in the cytosol. phosphoribosyl-ATP pyrophosphatase (EC 3.6.1.31), encoded by 565040.3.1025_4.peg.
- H2O + 1-(5-Phosphoribosyl)-AMP → 1-(5-Phosphoribosyl)-5-[(5-phosphoribosylamino)methylideneamino]imidazole-4-carboxamide in the cytosol. phosphoribosyl-AMP cyclohydrolase (EC 3.5.4.19), encoded by 565040.3.1146_5.peg.
- 1-(5-Phosphoribosyl)-5-[(5-phosphoribosylamino)methylideneamino]imidazole-4-carboxamide ⇌ 5-[(5-phospho-1-deoxyribulos-1-ylamino)methylideneamino]-1-(5-phosphoribosyl)imidazole-4-carboxamide in the cytosol. 1-(5-phosphoribosyl)-5-[(5-phosphoribosylamino)methylideneamino)imidazole-4-carboxamide isomerase (EC 5.3.1.16), encoded by 565040.3.1380_6.peg.
- L-glutamine + 5-[(5-phospho-1-deoxyribulos-1-ylamino)methylideneamino]-1-(5-phosphoribosyl)imidazole-4-carboxamide → 5-Amino-1-(5-Phospho-D-ribosyl)imidazole-4-carboxamide + D-erythro-1-(Imidazol-4-yl)glycerol 3-phosphate + L-glutamate + H+ in the cytosol. Imidazole-glycerol-3-phosphate synthase (EC 2.4.2.-), encoded by 565040.3.1381_7.peg.
- D-erythro-1-(Imidazol-4-yl)glycerol 3-phosphate → H2O + 3-(Imidazol-4-yl)-2-oxopropyl phosphate in the cytosol. imidazoleglycerol-phosphate dehydratase (EC 4.2.1.19), encoded by 565040.3.1383_8.peg.
- 2-Oxoglutarate + L-Histidinol phosphate ⇌ L-glutamate + 3-(Imidazol-4-yl)-2-oxopropyl phosphate in the cytosol. Histidinol-phosphate aminotransferase (EC 2.6.1.9), encoded by 565040.3.1384_9.peg.
- H2O + L-Histidinol + 2 NAD+ → 3 H+ + L-histidine + 2 NADH in the cytosol. histidinol dehydrogenase (EC 1.1.1.23), encoded by 565040.3.1385_15.peg.
- L-histidine → Ammonium + Urocanate in the cytosol. Histidase (EC 4.3.1.3), encoded by 565040.3.peg.1903.
- L-Histidinol + NAD+ ⇌ H+ + L-Histidinal + NADH in the cytosol. L-histidinol:NAD+ oxidoreductase, encoded by 565040.3.peg.1385.
- H2O + L-Histidinal + NAD+ → 2 H+ + L-histidine + NADH in the cytosol. L-histidinal:NAD+ oxidoreductase, encoded by 565040.3.peg.1385.
- H2O + imidazole-4-acetaldehyde + NAD+ → 2 H+ + imidazol-4-ylacetate + NADH in the cytosol. Imidazole Acetaldeyde Dehydrogenase (EC 1.2.1.3), encoded by 565040.3.peg.520.

Genes: 565040.3.1026_1.peg, 565040.3.peg.1903, 565040.3.1385_15.peg, 565040.3.peg.1385, 565040.3.1384_9.peg, 565040.3.1381_7.peg, 565040.3.1383_8.peg, 565040.3.peg.520, 565040.3.1146_5.peg, 565040.3.1025_4.peg, 565040.3.1380_6.peg

Subsystem: Histidine metabolism